NGalacModel (HelgeMonsson/MasterThesis): genome-scale metabolic model of Escherichia coli str. K-12 substr. MG1655
File NGalacModel.xml in the GitHub repository HelgeMonsson/MasterThesis.

The model has 2721 reactions, 1884 metabolites and 1515 genes. Metabolites by compartment: cytosol 1078, periplasm 465, extracellular space 341.
The model file names no subsystems; reactions are grouped by the subsystem or pathway that their identifiers have in BiGG, VMH, KEGG or MetaCyc, so a group may be only a fragment of its pathway.

Subsystems (reactions, genes):
- Transport, Inner Membrane: 366, 299
- Exchange and demand reactions: 331, 0
- Transport, Outer Membrane Porin: 276, 9
- Glycerophospholipid metabolism: 248, 26
- Alternate Carbon Metabolism: 232, 231
- Cofactor and Prosthetic Group Biosynthesis: 221, 186
- Nucleotide Salvage Pathway: 150, 99
- Cell Envelope Biosynthesis: 138, 58
- Inorganic Ion Transport and Metabolism: 118, 86
- Lipopolysaccharide Biosynthesis / Recycling: 72, 59
- Transport, Outer Membrane: 57, 27
- Oxidative Phosphorylation: 52, 103
- Membrane Lipid Metabolism: 43, 17
- Arginine and proline metabolism: 39, 41
- Murein Recycling: 38, 40
- Purine and Pyrimidine Biosynthesis: 29, 25
- Tyrosine, Tryptophan, and Phenylalanine Metabolism: 24, 24
- Glycolysis / Gluconeogenesis: 23, 36
- Threonine and Lysine Metabolism: 20, 26
- Methionine Metabolism: 19, 20
- Glycine and Serine Metabolism: 18, 20
- Nitrogen metabolism: 17, 19
- Valine, leucine, and isoleucine metabolism: 16, 16
- Reactions with no subsystem: 15, 14
- Murein Biosynthesis: 15, 19
- Citric Acid Cycle: 14, 22
- Cysteine Metabolism: 14, 27
- Pentose phosphate pathway: 12, 14
- Pyruvate metabolism: 10, 37
- Histidine metabolism: 10, 9
- Methylglyoxal Metabolism: 9, 10
- Alanine and Aspartate Metabolism: 9, 13
- Folate Metabolism: 9, 10
- Anaplerotic Reactions: 8, 10
- Metabolite Repair: 8, 2
- Intracellular demand: 6, 0
- Glutamate metabolism: 6, 9
- Glyoxylate Metabolism: 5, 4
- Biomass and maintenance functions: 4, 2
- Transport: 4, 2
- Alternate Carbon: 2, 1
- ROS Detoxification: 2, 4
- Benzoate degradation: 1, 1
- Riboflavin metabolism: 1, 3
- Glycine, serine and threonine metabolism: 1, 1
- Alternate Carbon and Nitrogen source, Amines and Polyamines Metabolism: 1, 1
- Other Amino Acid Metabolism: 1, 1
- Sulfite metabolism: 1, 3
- Iron uptake and metabolism: 1, 3
- Glutathione metabolism: 1, 1
- Butanoate metabolism: 1, 2
- Selenoamino acid metabolism: 1, 1
- Cofactor and Prosthetic Group Metabolism: 1, 4
- Nucleotides and nucleic acids: 1, 0

Biomass reaction E. coli biomass objective function (iML1515) - WT - with 75.37 GAM estimate: 0.000223 10-Formyltetrahydrofolate [cytosol] + 0.000223 2-Demethylmenaquinol 8 [cytosol] + 2.5e-05 [2Fe-2S] iron-sulfur cluster [cytosol] + 0.000248 [4Fe-4S] iron-sulfur cluster [cytosol] + 0.000223 5-Methyltetrahydrofolate [cytosol] + 0.000279 Acetyl-CoA [cytosol] + 0.000223 Adenosylcobalamin [cytosol] + 0.499149 L-Alanine [cytosol] + 0.000223 S-Adenosyl-L-methionine [cytosol] + 0.28742 L-Arginine [cytosol] + 0.234232 L-Asparagine [cytosol] + 0.234232 L-Aspartate [cytosol] + 75.5522 ATP [cytosol] + 2e-06 Biotin [cytosol] + 0.004952 Calcium [cytosol] + 0.000223 Chorismate [cytosol] + 0.004952 Chloride [cytosol] + 0.002944 Cardiolipin (tetrahexadecanoyl, n-C16:0) [periplasm] + 0.00229 Cardiolipin (tetrahexadec-9-enoyl, n-C16:1) [periplasm] + 0.00118 Cardiolipin (tetraoctadec-11-enoyl, n-C18:1) [periplasm] + 0.000168 Coenzyme A [cytosol] + 2.4e-05 Co2+ [cytosol] + 0.008151 Core oligosaccharide lipid A [extracellular space] + 0.129799 CTP [cytosol] + 0.000674 Copper [cytosol] + 0.088988 L-Cysteine [cytosol] + 0.024805 DATP [cytosol] + 0.025612 DCTP [cytosol] + 0.025612 DGTP [cytosol] + 0.024805 DTTP [cytosol] + 0.000223 Enterochelin [cytosol] + 0.000223 Flavin adenine dinucleotide oxidized [cytosol] + 0.006388 Fe2+ [cytosol] + 0.007428 Fe3+ [cytosol] + 0.255712 L-Glutamine [cytosol] + 0.255712 L-Glutamate [cytosol] + 0.595297 Glycine [cytosol] + 0.154187 Glycogen [cytosol] + 0.000223 Reduced glutathione [cytosol] + 0.209121 GTP [cytosol] + 70.0288 H2O [cytosol] + 0.000223 Heme O [cytosol] + 0.092056 L-Histidine [cytosol] + 0.282306 L-Isoleucine [cytosol] + 0.18569 Potassium [cytosol] + 0.437778 L-Leucine [cytosol] + 3e-06 Lipoate (protein bound) [cytosol] + 0.333448 L-Lysine [cytosol] + 3.1e-05 Malonyl CoA [cytosol] + 0.149336 L-Methionine [cytosol] + 0.008253 Magnesium [cytosol] + 0.000223 5,10-Methylenetetrahydrofolate [cytosol] + 0.000658 Manganese [cytosol] + 7e-06 Molybdate [cytosol] + 7e-06 Molybdopterin cytosine dinucleotide [cytosol] + 7e-06 Molybdopterin guanine dinucleotide [cytosol] + 0.000223 Menaquinol 8 [cytosol] + 0.001345 Two linked disacharide tripeptide murein units (uncrosslinked, middle of chain) [periplasm] + 0.000605 Two disacharide linked murein units, tripeptide crosslinked tetrapeptide (A2pm->D-ala) (middle of chain) [periplasm] + 0.005381 Two linked disacharide tetrapeptide murein units (uncrosslinked, middle of chain) [periplasm] + 0.005448 Two disacharide linked murein units, tetrapeptide corsslinked tetrapeptide (A2pm->D-ala) (middle of chain) [periplasm] + 0.000673 Three disacharide linked murein units (tetrapeptide crosslinked tetrapeptide (A2pm->D-ala) & tetrapeptide corsslinked tetrapeptide (A2pm->D-ala)) (middle of chain) [periplasm] + 0.001787 Nicotinamide adenine dinucleotide [cytosol] + 4.5e-05 Nicotinamide adenine dinucleotide - reduced [cytosol] + 0.000112 Nicotinamide adenine dinucleotide phosphate [cytosol] + 0.000335 Nicotinamide adenine dinucleotide phosphate - reduced [cytosol] + 0.012379 Ammonium [cytosol] + 0.000307 Nickel [cytosol] + 0.044164 Phosphatidylethanolamine (dihexadecanoyl, n-C16:0) [periplasm] + 0.03435 Phosphatidylethanolamine (dihexadec-9enoyl, n-C16:1) [periplasm] + 0.017704 Phosphatidylethanolamine (dioctadec-11-enoyl, n-C18:1) [periplasm] + 0.010599 Phosphatidylglycerol (dihexadecanoyl, n-C16:0) [periplasm] + 0.008244 Phosphatidylglycerol (dihexadec-9-enoyl, n-C16:1) [periplasm] + 0.004249 Phosphatidylglycerol (dioctadec-11-enoyl, n-C18:1) [periplasm] + 0.180021 L-Phenylalanine [cytosol] + 0.000223 Protoheme [cytosol] + 0.214798 L-Proline [cytosol] + 0.03327 Putrescine [cytosol] + 0.000223 Pyridoxal 5'-phosphate [cytosol] + 0.000223 Ubiquinol-8 [cytosol] + 0.000223 Riboflavin [cytosol] + 0.209684 L-Serine [cytosol] + 0.000223 Siroheme [cytosol] + 0.004126 Sulfate [cytosol] + 0.006744 Spermidine [cytosol] + 9.8e-05 Succinyl-CoA [cytosol] + 0.000223 5,6,7,8-Tetrahydrofolate [cytosol] + 0.000223 Thiamine diphosphate [cytosol] + 0.246506 L-Threonine [cytosol] + 0.055234 L-Tryptophan [cytosol] + 0.133993 L-Tyrosine [cytosol] + 5.5e-05 Undecaprenyl diphosphate [cytosol] + 0.140101 UTP [cytosol] + 0.411184 L-Valine [cytosol] + 0.000324 Zinc [cytosol] => 75.3772 ADP [cytosol] + 75.3772 H+ [cytosol] + 75.3732 Phosphate [cytosol] + 0.749831 Diphosphate [cytosol]

Biomass reaction E. coli biomass objective function (iML1515) - core - with 75.37 GAM estimate: 0.000223 10-Formyltetrahydrofolate [cytosol] + 2.6e-05 [2Fe-2S] iron-sulfur cluster [cytosol] + 0.000223 2-Octaprenyl-6-hydroxyphenol [cytosol] + 0.00026 [4Fe-4S] iron-sulfur cluster [cytosol] + 0.513689 L-Alanine [cytosol] + 0.000223 S-Adenosyl-L-methionine [cytosol] + 0.295792 L-Arginine [cytosol] + 0.241055 L-Asparagine [cytosol] + 0.241055 L-Aspartate [cytosol] + 75.5522 ATP [cytosol] + 2e-06 Biotin [cytosol] + 0.005205 Calcium [cytosol] + 0.005205 Chloride [cytosol] + 0.000576 Coenzyme A [cytosol] + 2.5e-05 Co2+ [cytosol] + 0.133508 CTP [cytosol] + 0.000709 Copper [cytosol] + 0.09158 L-Cysteine [cytosol] + 0.026166 DATP [cytosol] + 0.027017 DCTP [cytosol] + 0.027017 DGTP [cytosol] + 0.026166 DTTP [cytosol] + 0.000223 Flavin adenine dinucleotide oxidized [cytosol] + 0.006715 Fe2+ [cytosol] + 0.007808 Fe3+ [cytosol] + 0.26316 L-Glutamine [cytosol] + 0.26316 L-Glutamate [cytosol] + 0.612638 Glycine [cytosol] + 0.215096 GTP [cytosol] + 70.0288 H2O [cytosol] + 0.094738 L-Histidine [cytosol] + 0.290529 L-Isoleucine [cytosol] + 0.195193 Potassium [cytosol] + 0.019456 KDO(2)-lipid IV(A) [extracellular space] + 0.450531 L-Leucine [cytosol] + 0.343161 L-Lysine [cytosol] + 0.153686 L-Methionine [cytosol] + 0.008675 Magnesium [cytosol] + 0.000223 5,10-Methylenetetrahydrofolate [cytosol] + 0.000691 Manganese [cytosol] + 7e-06 Molybdate [cytosol] + 0.013894 Two disacharide linked murein units, pentapeptide crosslinked tetrapeptide (A2pm->D-ala) (middle of chain) [periplasm] + 0.001831 Nicotinamide adenine dinucleotide [cytosol] + 0.000447 Nicotinamide adenine dinucleotide phosphate [cytosol] + 0.013013 Ammonium [cytosol] + 0.000323 Nickel [cytosol] + 0.063814 Phosphatidylethanolamine (dihexadecanoyl, n-C16:0) [periplasm] + 0.075214 Phosphatidylethanolamine (dihexadec-9enoyl, n-C16:1) [periplasm] + 0.185265 L-Phenylalanine [cytosol] + 0.000223 Protoheme [cytosol] + 0.221055 L-Proline [cytosol] + 0.000223 Pyridoxal 5'-phosphate [cytosol] + 0.000223 Riboflavin [cytosol] + 0.215792 L-Serine [cytosol] + 0.000223 Siroheme [cytosol] + 0.004338 Sulfate [cytosol] + 9.8e-05 Succinyl-CoA [cytosol] + 0.000223 5,6,7,8-Tetrahydrofolate [cytosol] + 0.000223 Thiamine diphosphate [cytosol] + 0.253687 L-Threonine [cytosol] + 0.056843 L-Tryptophan [cytosol] + 0.137896 L-Tyrosine [cytosol] + 5.5e-05 Undecaprenyl diphosphate [cytosol] + 0.144104 UTP [cytosol] + 0.423162 L-Valine [cytosol] + 0.000341 Zinc [cytosol] => 75.3772 ADP [cytosol] + 75.3772 H+ [cytosol] + 75.3732 Phosphate [cytosol] + 0.773903 Diphosphate [cytosol]